Cardiolipin Biosynthesis CL(10:0/20:1(13Z)/20:1(11Z)/22:1(11Z)) (SMP0005046, PW005844)

Organism: Saccharomyces cerevisiae
Category: Metabolite Pathway / Metabolic

Summary
The biosynthesis of cardiolipin (CL) begins in the endoplasmic reticulum. Glycerone phosphate interacts with an NADPH resulting in the release of NADP and glycerol 3-phosphate. Glycerol 3-phosphate reacts with glycerol-3-phosphate O-acyltransferase resulting in the release of 1-acyl-sn-glycerol 3-phosphate (lysophosphatidic acid or LysoPA). The resulting compound reacts with an acyl-CoA via lysophosphatidate acyltransferase, resulting in the release of a phosphatidic acid (PA or 1,2-diacyl-sn-glycerol 3-phosphate). Phosphatidic acid is transported to the mitochondrial outer membrane. Once in, it gets transported into the mitochondrial inner membrane. The phosphatidic acid reacts with cytidine triphosphate through a phosphatidate cytidyltransferase resulting in the release of a CDP-diacylglycerol (CDP-DG). The resulting compound reacts with a glycerol 3-phosphate through a CDP-diacylglycerol-glycerol-3-phosphate 3-phosphatidyltransferase resulting in the release of cytidine monophosphate and phosphatidylglycerophosphate (PGP). PGP reacts with phosphatidylglycerophosphatase GEP4 resulting in the release of phosphatidylglycerol (PG). PG reacts with a CDP-DG through a cardiolipin synthase resulting in the release of CL and cytidine monophosphate. Cardiolipin remodelling begins with the removal of an acyl chain to form 1-monolysocardiolipin (1-MLCL) via the lipase Cld1p. This is followed by the enzyme Taz1p transferring an acyl chain from a phospholipid (e.g. phosphatidylcholine) to reform cardiolipin.

Steps
1. Hydrogen Ion + Glycerone phosphate + NADPH => NADP + Glycerol 3-phosphate
2. (2E)-Hexadecenoyl-CoA + Glycerol 3-phosphate => Coenzyme A + 1-palmitoylglycerol 3-phosphate; catalyst: Glycerol-3-phosphate O-acyltransferase (GPT2, SCT1)
3. Palmityl-CoA + 1-palmitoylglycerol 3-phosphate => Coenzyme A + PA(10:0/20:1(13Z)); catalyst: oleoyl-CoA: lysophosphatidate acyltransferase (LOA1, ALE1, TGL4, SLC1, TGL5)
4. Transport: PA(10:0/20:1(13Z)) [Endoplasmic Reticulum] => PA(10:0/20:1(13Z)) [Mitochondrial Outer Membrane]; transporter: ERMES COMPLEX (MMM1, MDM12, MDM10, MDM34)
5. Transport: PA(10:0/20:1(13Z)) [Mitochondrial Outer Membrane] => PA(10:0/20:1(13Z)) [Inner Membrane]; transporter: Ups1/Mdm35p heterodimer (UPS1, MDM35)
6. PA(10:0/20:1(13Z)) + Cytidine triphosphate + Hydrogen Ion => CDP-DG(10:0/20:1(13Z)) + Pyrophosphate; catalyst: Phosphatidate cytidylyltransferase (CDS1, TAM41); EC 2.7.7.41
7. CDP-DG(10:0/20:1(13Z)) + Glycerol 3-phosphate => Cytidine monophosphate + PGP(10:0/20:1(13Z)) + Hydrogen Ion; catalyst: CDP-diacylglycerol--glycerol-3-phosphate 3-phosphatidyltransferase (PGS1); EC 2.7.8.5
8. Water + PGP(10:0/20:1(13Z)) => PG(10:0/20:1(13Z)) + Phosphate; catalyst: Phosphatidylglycerophosphatase GEP4, mitochondrial (GEP4); EC 3.1.3.27
9. PG(10:0/20:1(13Z)) + CDP-DG(16:0/16:0) => Cytidine monophosphate + CL(10:0/20:1(13Z)/20:1(11Z)/22:1(11Z)) + Hydrogen Ion; catalyst: Cardiolipin synthase (CMP-forming) (CRD1); EC 2.7.8.41
10. CL(10:0/20:1(13Z)/20:1(11Z)/22:1(11Z)) => CL(10:0/20:1(13Z)/20:1(11Z)/22:1(11Z)) (the change is not specified)
11. CL(10:0/20:1(13Z)/20:1(11Z)/22:1(11Z)) => 1-MLCL(0:0/16:0/16:0/16:0); catalyst: lipase Cldp1 (CENPK1137D_3078)
12. 1-MLCL(0:0/16:0/16:0/16:0) => 2-MLCL(16:0/16:0/16:0/0:0)
13. 2-MLCL(16:0/16:0/16:0/0:0) => 2-MLCL(16:0/16:0/16:0/0:0) (the change is not specified)
14. 2-MLCL(16:0/16:0/16:0/0:0) => CL(10:0/20:1(13Z)/20:1(11Z)/22:1(11Z)); catalyst: transacylase Taz1p (CENPK1137D_1833)

Proteins
Glycerol-3-phosphate O-acyltransferase 2 (GPT2, P36148); Glycerol-3-phosphate O-acyltransferase 1 (SCT1, P32784); acyl-CoA:lyso-phospholipid acyltransferase (ALE1, Q08548); Probable 1-acyl-sn-glycerol-3-phosphate acyltransferase (SLC1, P33333); Lipase 4 (TGL4, P36165); Lysophosphatidic acid:oleoyl-CoA acyltransferase 1 (LOA1, Q06508); Lipase 5 (TGL5, Q12043); CDP-diacylglycerol--glycerol-3-phosphate 3-phosphatidyltransferase (PGS1, P25578); Phosphatidate cytidylyltransferase, mitochondrial (TAM41, P53230); Phosphatidylglycerophosphatase GEP4, mitochondrial (GEP4, P38812); Protein UPS1, mitochondrial (UPS1, Q05776); Mitochondrial distribution and morphology protein 34 (MDM34, P53083); Phosphatidate cytidylyltransferase (CDS1, P38221); Mitochondrial distribution and morphology protein 35 (MDM35, O60200); Maintenance of mitochondrial morphology protein 1 (MMM1, P41800); Mitochondrial distribution and morphology protein 10 (MDM10, P18409); Mitochondrial distribution and morphology protein 12 (MDM12, Q92328); Cardiolipin synthase (CMP-forming) (CRD1, Q07560); lipase Cldp1 (CENPK1137D_3078, N1P9W4); transacylase Taz1p (CENPK1137D_1833, N1NWI7)

Metabolites
(2E)-Hexadecenoyl-CoA; 1-MLCL(0:0/16:0/16:0/16:0); 1-palmitoylglycerol 3-phosphate; 2-MLCL(16:0/16:0/16:0/0:0); CDP-DG(10:0/20:1(13Z)); CDP-DG(16:0/16:0); CL(10:0/20:1(13Z)/20:1(11Z)/22:1(11Z)); Coenzyme A; Cytidine monophosphate; Cytidine triphosphate; Glycerol 3-phosphate; Glycerone phosphate; Hydrogen Ion; NADP; NADPH; PA(10:0/20:1(13Z)); PG(10:0/20:1(13Z)); PGP(10:0/20:1(13Z)); Palmityl-CoA; Phosphate; Pyrophosphate; Water

References
PMID 8196651, PMID 7961476, PMID 15210723, PMID 7476212, PMID 8789261, PMID 9169874, PMID 11544256, PMID 8196765, PMID 24374639, PMID 7608137, PMID 1332308, PMID 8972579, PMID 8203164